Carbohydrates and related molecules in an organism or community that the file does not name
Subsystem of L_rhamnosus_GG (BioSystemsUM/lab_models), a genome-scale metabolic model of an organism or community that the file does not name. It holds 5 reactions and 18 genes.
The model file names no subsystems; reactions are grouped by the subsystem or pathway that their identifiers have in BiGG, VMH, KEGG or MetaCyc, so a group may be only a fragment of its pathway.

1. Glucose 1 dehydrogenase NAD (G1Dx), EC 1.1.1.118, 1.1.1.121
   Beta-D-Glucose + NAD+ -> D Glucono 1 5 lactone + H+ + NADH  (cytoplasm)
   Genes: LG00354 [LGG_00354] or LG02189 [LGG_02189]

2. Salicin 6 phosphate glucohydrolase (S6PG), EC 3.2.1.86
   H2O + Salicin 6-phosphate -> 2-(Hydroxymethyl)phenol + Beta D glucose 6 phosphate  (cytoplasm)
   Genes: LG02672 [LGG_02672] or LG01064 [LGG_01064] or LG01691 [LGG_01691] or LG01271 [LGG_01271] or LG02191 [LGG_02191] or LG01945 [LGG_01945] or LG02553 [LGG_02553] or LG02535 [LGG_02535] or LG00163 [LGG_00163] or LG02190 [LGG_02190] or LG00095 [LGG_00095]

3. B phosphoglucomutase (PGMT_B), EC 5.4.2.6
   Beta D Glucose 1 phosphate <-> Beta D glucose 6 phosphate  (cytoplasm)
   Genes: LG00831 [LGG_00831]

4. Gluconokinase (GNKr), EC 2.7.1.12
   ATP + D Gluconate -> 6-Phospho-D-gluconate + ADP + H+  (cytoplasm)
   Genes: LG00275 [LGG_00275]

5. Maltodextrin glucosidase isomaltose (MLTG7), EC 3.2.1.10
   H2O + Isomaltose -> 2 Alpha D-glucose  (cytoplasm)
   Genes: LG02105 [LGG_02105] or LG01013 [LGG_01013] or LG02696 [LGG_02696]